# Metabolic pathways - Candidatus Methylomirabilis oxygeniifera (part 6 of 6)
KEGG pathway mox01100
Organism: Candidatus Methylomirabilis oxygeniifera (Prokaryotes > Bacteria > Bacteria incertae sedis > Methylomirabilis)
Genes are placed on KEGG's reference pathway by orthology. The organism may not use every step.

Further reactions
  dGDP <=> dGMP. ATP + dGMP <=> ADP + dGDP (R02090, EC 2.7.4.8). Catalysed by guanylate kinase: gmk.
  dCDP <=> dCMP. ATP + dCMP <=> ADP + dCDP (R01665, EC 2.7.4.25). Catalysed by CMP/dCMP kinase: cmk.
  2-(alpha-D-Mannosyl)-3-phosphoglycerate <=> 2-O-(alpha-D-Mannosyl)-D-glycerate. 2-(alpha-D-Mannosyl)-3-phosphoglycerate + H2O <=> 2-O-(alpha-D-Mannosyl)-D-glycerate + Orthophosphate (R05790, EC 3.1.3.70). Catalysed by mannosyl-3-phosphoglycerate phosphatase: DAMO_1540.
  L-Alanine <=> Pyruvate. L-Alanine + NAD+ + H2O <=> Pyruvate + Ammonia + NADH + H+ (R00396, EC 1.4.1.1). Catalysed by alanine dehydrogenase: ald (DAMO_3141).
  L-Alanine <=> D-Alanine (R00401, EC 5.1.1.1). Catalysed by alanine racemase: alr (DAMO_2177).
  Formylmethanofuran <=> Formate. Formylmethanofuran + H2O <=> Formate + Methanofuran (R08060, EC 1.2.7.12). Catalysed by formylmethanofuran dehydrogenase subunit A: fhcA; formylmethanofuran dehydrogenase subunit B: fhcB; formylmethanofuran dehydrogenase subunit C: fhcC; formylmethanofuran dehydrogenase subunit D: DAMO_0456, DAMO_1134.
  Formate <=> CO2. Formate + NAD+ <=> H+ + CO2 + NADH (R00519, EC 1.17.1.9). Catalysed by formate dehydrogenase major subunit: fdhA (DAMO_1138).
  5,10-Methenyltetrahydromethanopterin <=> 5,10-Methylenetetrahydromethanopterin. 5,10-Methylenetetrahydromethanopterin + NADP+ <=> 5,10-Methenyltetrahydromethanopterin + NADPH (R08059, EC 1.5.1.-). Catalysed by methylene-tetrahydromethanopterin dehydrogenase: DAMO_0455.
  Nitric oxide <=> Nitrogen. 2 Nitric oxide <=> Nitrogen + Oxygen (R09996). Catalysed by nitric oxide dismutase: DAMO_2434, DAMO_2437.
  5-Guanidino-2-oxopentanoate <=> 4-Guanidinobutanal. 5-Guanidino-2-oxopentanoate <=> 4-Guanidinobutanal + CO2 (R03178, EC 4.1.1.75). Catalysed by 5-guanidino-2-oxopentanoate decarboxylase: DAMO_0156.
  Indole <=> L-Tryptophan. L-Serine + Indole <=> L-Tryptophan + H2O (R00674, EC 4.2.1.20). Catalysed by tryptophan synthase alpha chain: trpA; tryptophan synthase beta chain: trpB.
  O-Phospho-L-serine <=> L-Cysteine. O-Phospho-L-serine + Hydrogen sulfide <=> L-Cysteine + Orthophosphate (R07274, EC 2.5.1.47). Catalysed by cysteine synthase: cysK.
  dTTP <=> dTMP. dTTP + H2O <=> dTMP + Diphosphate (R11323, EC 3.6.1.9, 3.6.1.-). Catalysed by nucleoside triphosphate diphosphatase: DAMO_0447; nucleoside triphosphate pyrophosphatase: yhdE.
  Thymidine <=> dTMP. dTMP + H2O <=> Thymidine + Orthophosphate (R01569, EC 3.1.3.5). Catalysed by 5'/3'-nucleotidase: surE.
  7,8-Diaminononanoate <=> 8-Amino-7-(carboxyamino)nonanoate. 7,8-Diaminononanoate + CO2 <=> 8-Amino-7-(carboxyamino)nonanoate (R12933, EC 6.3.3.3). Catalysed by dethiobiotin synthetase: bioD.
  3-Hydroxypimeloyl-CoA <=> 3-Oxopimeloyl-CoA. 3-Hydroxypimeloyl-CoA + NAD+ <=> 3-Oxopimeloyl-CoA + NADH + H+ (R05305, EC 1.1.1.35). Catalysed by 3-hydroxyacyl-CoA dehydrogenase: DAMO_1230.
  3-Oxopimeloyl-CoA <=> Glutaryl-CoA. 3-Oxopimeloyl-CoA + CoA <=> Glutaryl-CoA + Acetyl-CoA (R05586, EC 2.3.1.16). Catalysed by acetyl-CoA acyltransferase: pimB.
  Biotin <=> Biotinyl-5'-AMP. ATP + Biotin <=> Diphosphate + Biotinyl-5'-AMP (R01074, EC 6.3.4.15). Catalysed by BirA family transcriptional regulator, biotin operon repressor / biotin---[acetyl-CoA-carboxylase] ligase: DAMO_0663.
  Biotinyl-5'-AMP <=> Holo-[carboxylase]. Biotinyl-5'-AMP + Apo-[carboxylase] <=> AMP + Holo-[carboxylase] (R05145, EC 6.3.4.15). Catalysed by BirA family transcriptional regulator, biotin operon repressor / biotin---[acetyl-CoA-carboxylase] ligase: DAMO_0663.
  HCO3- <=> CO2. HCO3- + H+ <=> CO2 + H2O (R10092, EC 4.2.1.1). Catalysed by carbonic anhydrase: DAMO_1021, cynT (DAMO_2170).
  Maltose <=> D-Glucose. Amylose + n D-Glucose <=> n Maltose (R05196, EC 2.4.1.25). Catalysed by 4-alpha-glucanotransferase: DAMO_2883.
  7,8-Dihydrobiopterin <=> Biopterin. 7,8-Dihydrobiopterin + NADP+ <=> Biopterin + NADPH + H+ (R12644, EC 1.5.1.33). Catalysed by pteridine reductase: DAMO_0882.
  Tetrahydrobiopterin <=> Biopterin. Tetrahydrobiopterin + 2 NADP+ <=> Biopterin + 2 NADPH + 2 H+ (R01812, EC 1.5.1.33). Catalysed by pteridine reductase: DAMO_0882.
  4a-Hydroxytetrahydrobiopterin <=> Dihydrobiopterin. 4a-Hydroxytetrahydrobiopterin <=> Dihydrobiopterin + H2O (R04734, EC 4.2.1.96). Catalysed by 4a-hydroxytetrahydrobiopterin dehydratase: DAMO_2649.
  Tetrahydrobiopterin <=> 7,8-Dihydrobiopterin. Tetrahydrobiopterin + NADP+ <=> 7,8-Dihydrobiopterin + NADPH + H+ (R11765, EC 1.5.1.33). Catalysed by pteridine reductase: DAMO_0882.
  (2S)-3-Sulfolactaldehyde <=> (S)-3-Sulfolactate. (2S)-3-Sulfolactaldehyde + NAD+ + H2O <=> (S)-3-Sulfolactate + NADH + H+ (R11677, EC 1.2.1.97). Catalysed by 3-sulfolactaldehyde dehydrogenase: DAMO_2373.
  3-Dehydrosphinganine <=> Oxidized ceramide. 3-Dehydrosphinganine + Acyl-CoA <=> Oxidized ceramide + CoA (R13552, EC 2.3.1.-). Catalysed by bacterial ceramide synthase: yghO (DAMO_3064).
  Reduced FMN <=> Dimethylbenzimidazole. Reduced FMN + Oxygen <=> Dimethylbenzimidazole + D-Erythrose 4-phosphate + H2O (R09083, EC 1.13.11.79). Catalysed by 5,6-dimethylbenzimidazole synthase: DAMO_2090.
  Reduced FMN <=> Prenylated FMNH2. Dimethylallyl phosphate + Reduced FMN <=> Prenylated FMNH2 + Orthophosphate (R11225, EC 2.5.1.129). Catalysed by flavin prenyltransferase: yclB.
  5,6,7,8-Tetrahydromethanopterin + Formaldehyde <=> 5,10-Methylenetetrahydromethanopterin. 5,6,7,8-Tetrahydromethanopterin + Formaldehyde <=> 5,10-Methylenetetrahydromethanopterin + H2O (R08058, EC 4.2.1.147). Catalysed by 5,6,7,8-tetrahydromethanopterin hydro-lyase: fae (DAMO_0454).
  Molybdoenzyme molybdenum cofactor <=> Guanylyl molybdenum cofactor. Molybdoenzyme molybdenum cofactor + GTP <=> Guanylyl molybdenum cofactor + Diphosphate (R11581, EC 2.7.7.77). Catalysed by molybdenum cofactor guanylyltransferase: mobA (DAMO_2576).
  5-Oxoproline <=> L-Glutamate. ATP + 5-Oxoproline + 2 H2O <=> ADP + Orthophosphate + L-Glutamate (R00251, EC 3.5.2.9). Catalysed by 5-oxoprolinase (ATP-hydrolysing) subunit A: DAMO_1047; 5-oxoprolinase (ATP-hydrolysing) subunit C: DAMO_1049.
  Propanoate <=> Propanoyl-CoA. ATP + Propanoate + CoA <=> AMP + Diphosphate + Propanoyl-CoA (R00925, EC 6.2.1.1). Catalysed by acetyl-CoA synthetase: acsA.
  D-Tagatose 6-phosphate <=> D-Tagatose 1,6-bisphosphate. D-Tagatose 6-phosphate + ATP <=> D-Tagatose 1,6-bisphosphate + ADP (R03236, EC 2.7.1.11). Catalysed by ATP-dependent phosphofructokinase / diphosphate-dependent phosphofructokinase: DAMO_0695.
  myo-Inositol 4-phosphate <=> myo-Inositol. myo-Inositol 4-phosphate + H2O <=> myo-Inositol + Orthophosphate (R01186, EC 3.1.3.25). Catalysed by myo-inositol-1(or 4)-monophosphatase: suhB.
  1D-myo-Inositol 3-phosphate <=> CDP-1L-myo-inositol. CTP + 1D-myo-Inositol 3-phosphate <=> Diphosphate + CDP-1L-myo-inositol (R09669, EC 2.7.7.74). Catalysed by 1L-myo-inositol 1-phosphate cytidylyltransferase / CDP-L-myo-inositol myo-inositolphosphotransferase: DAMO_2608.
  CDP-1L-myo-inositol <=> Bis(1L-myo-inositol)-3,1'-phosphate 1-phosphate. CDP-1L-myo-inositol + 1D-myo-Inositol 3-phosphate <=> CMP + Bis(1L-myo-inositol)-3,1'-phosphate 1-phosphate (R09670, EC 2.7.8.34). Catalysed by 1L-myo-inositol 1-phosphate cytidylyltransferase / CDP-L-myo-inositol myo-inositolphosphotransferase: DAMO_2608.
  4-Aminobutyraldehyde <=> 4-Aminobutanoate. 4-Aminobutyraldehyde + NADP+ + H2O <=> 4-Aminobutanoate + NADPH + H+ (R01986, EC 1.2.1.3). Catalysed by aldehyde dehydrogenase (NAD+): ycbD.
  4-Aminobutyraldehyde <=> 4-Aminobutanoate. 4-Aminobutyraldehyde + NAD+ + H2O <=> 4-Aminobutanoate + NADH + H+ (R02549, EC 1.2.1.3). Catalysed by aldehyde dehydrogenase (NAD+): ycbD.
  3,4-Dihydroxymandelaldehyde <=> 3,4-Dihydroxyphenylethyleneglycol. 3,4-Dihydroxyphenylethyleneglycol + NAD+ <=> 3,4-Dihydroxymandelaldehyde + NADH + H+ (R04880, EC 1.1.1.1). Catalysed by alcohol dehydrogenase, propanol-preferring: DAMO_2995.
  Creatinine <=> N-Methylhydantoin. Creatinine + H2O <=> N-Methylhydantoin + Ammonia (R02922, EC 3.5.4.21). Catalysed by cytosine/creatinine deaminase: FCA.
  sn-Glycerol 3-phosphate <=> Glycerone phosphate. sn-Glycerol 3-phosphate + NAD+ <=> Glycerone phosphate + NADH + H+ (R00842, EC 1.1.1.94). Catalysed by glycerol-3-phosphate dehydrogenase (NAD(P)+): gpsA (DAMO_1523).
  sn-Glycerol 3-phosphate <=> Glycerone phosphate. sn-Glycerol 3-phosphate + NADP+ <=> Glycerone phosphate + NADPH + H+ (R00844, EC 1.1.1.94). Catalysed by glycerol-3-phosphate dehydrogenase (NAD(P)+): gpsA.
  sn-Glycerol 3-phosphate <=> 1-Acyl-sn-glycerol 3-phosphate. Acyl phosphate + sn-Glycerol 3-phosphate <=> 1-Acyl-sn-glycerol 3-phosphate + Orthophosphate (R12241, EC 2.3.1.275). Catalysed by acyl phosphate:glycerol-3-phosphate acyltransferase: conserved hypothetical protein (DAMO_1196).
  1,2-Diacyl-sn-glycerol <=> 1,2-Diacyl-3-alpha-D-glucosyl-sn-glycerol. UDP-glucose + 1,2-Diacyl-sn-glycerol <=> UDP + 1,2-Diacyl-3-alpha-D-glucosyl-sn-glycerol (R10850, EC 2.4.1.337). Catalysed by 1,2-diacylglycerol 3-alpha-glucosyltransferase: DAMO_2999.
  3-(Methylthio)propanoate <=> 1,2-Dihydroxy-5-(methylthio)pent-1-en-3-one. 1,2-Dihydroxy-5-(methylthio)pent-1-en-3-one + Oxygen <=> 3-(Methylthio)propanoate + Formate + CO (R07363, EC 1.13.11.53). Catalysed by 1,2-dihydroxy-3-keto-5-methylthiopentene dioxygenase: mtnD.
  CDP-diacylglycerol <=> Phosphatidylglycerophosphate. CDP-diacylglycerol + sn-Glycerol 3-phosphate <=> CMP + Phosphatidylglycerophosphate (R01801, EC 2.7.8.5). Catalysed by CDP-diacylglycerol---glycerol-3-phosphate 3-phosphatidyltransferase: pgsA (DAMO_1195).
  CDP-diacylglycerol + Phosphatidylglycerol <=> Cardiolipin. Phosphatidylglycerol + CDP-diacylglycerol <=> Cardiolipin + CMP (R02030, EC 2.7.8.41). Catalysed by cardiolipin synthase (CMP-forming): DAMO_1207.
  D-Glucose 6-phosphate <=> D-Glucose. ATP + D-Glucose <=> ADP + D-Glucose 6-phosphate (R00299, EC 2.7.1.2). Catalysed by glucokinase: glk.
  D-Glucose 6-phosphate <=> D-Fructose 6-phosphate (R00771, EC 5.3.1.9). Catalysed by glucose-6-phosphate isomerase: DAMO_0488.
  D-Glucose 6-phosphate <=> 1D-myo-Inositol 3-phosphate (R07324, EC 5.5.1.4). Catalysed by myo-inositol-1-phosphate synthase: DAMO_2607.
  Cys-Gly <=> Glycine + L-Cysteine. Cys-Gly + H2O <=> L-Cysteine + Glycine (R00899, EC 3.4.11.1). Catalysed by leucyl aminopeptidase: DAMO_0754.
  R-S-Cysteinylglycine <=> S-Substituted L-cysteine. R-S-Cysteinylglycine + H2O <=> S-Substituted L-cysteine + Glycine (R04951, EC 3.4.11.1). Catalysed by leucyl aminopeptidase: DAMO_0754.
  L-Asparagine <=> L-Aspartate. L-Asparagine + H2O <=> L-Aspartate + Ammonia (R00485, EC 3.5.1.1). Catalysed by L-asparaginase / beta-aspartyl-peptidase: asrgl (DAMO_2128).
  ITP <=> IMP. ITP + H2O <=> IMP + Diphosphate (R00720, EC 3.6.1.66). Catalysed by XTP/dITP diphosphohydrolase: DAMO_1833; nucleoside triphosphate diphosphatase: DAMO_0447.
  ITP <=> IDP. ATP + IDP <=> ADP + ITP (R00722, EC 2.7.4.6). Catalysed by nucleoside-diphosphate kinase: ndk.
  Ethanol <=> Acetaldehyde. Ethanol + NAD+ <=> Acetaldehyde + NADH + H+ (R00754, EC 1.1.1.1). Catalysed by alcohol dehydrogenase, propanol-preferring: DAMO_2995.
  D-Sorbitol <=> D-Fructose. D-Sorbitol + NAD+ <=> D-Fructose + NADH + H+ (R00875, EC 1.1.1.14). Catalysed by L-iditol 2-dehydrogenase: DAMO_1848, DAMO_1849.
  P1,P4-Bis(5'-uridyl) tetraphosphate <=> UTP. P1,P4-Bis(5'-uridyl) tetraphosphate + H2O <=> UTP + UMP (R00969, EC 3.6.1.17). Catalysed by bis(5'-nucleosidyl)-tetraphosphatase: Nudt.
  D-Ribose <=> D-Ribose 5-phosphate. ATP + D-Ribose <=> ADP + D-Ribose 5-phosphate (R01051, EC 2.7.1.15). Catalysed by ribokinase: rbsK (DAMO_2804).
  ADP-ribose <=> D-Ribose 5-phosphate. ADP-ribose + H2O <=> AMP + D-Ribose 5-phosphate (R01054, EC 3.6.1.13, 3.6.1.-). Catalysed by ADP-ribose diphosphatase: DAMO_0610, DAMO_3125.
  P1,P4-Bis(5'-guanosyl) tetraphosphate <=> GTP. P1,P4-Bis(5'-guanosyl) tetraphosphate + H2O <=> GTP + GMP (R01232, EC 3.6.1.17). Catalysed by bis(5'-nucleosidyl)-tetraphosphatase: Nudt.
  Acyl-[acyl-carrier protein] <=> trans-2,3-Dehydroacyl-[acyl-carrier protein]. Acyl-[acyl-carrier protein] + NADP+ <=> trans-2,3-Dehydroacyl-[acyl-carrier protein] + NADPH + H+ (R01404, EC 1.3.1.104). Catalysed by enoyl-[acyl-carrier protein] reductase III: DAMO_2491.
  5-Methylcytosine <=> Thymine. 5-Methylcytosine + H2O <=> Thymine + Ammonia (R01411, EC 3.5.4.1). Catalysed by cytosine/creatinine deaminase: FCA.
  Cob(I)alamin <=> Cobamide coenzyme. ATP + Cob(I)alamin <=> Triphosphate + Cobamide coenzyme (R01492, EC 2.5.1.17). Catalysed by cob(I)alamin adenosyltransferase: DAMO_2863.
  Deoxycytidine <=> dCMP. dCMP + H2O <=> Deoxycytidine + Orthophosphate (R01664, EC 3.1.3.5). Catalysed by 5'/3'-nucleotidase: surE.
  Imidazole-4-acetaldehyde <=> Imidazole-4-acetate. Imidazole-4-acetaldehyde + NAD+ + H2O <=> Imidazole-4-acetate + NADH + H+ (R04065, EC 1.2.1.3). Catalysed by aldehyde dehydrogenase (NAD+): ycbD.
  Nicotinamide-beta-riboside <=> Nicotinamide D-ribonucleotide. Nicotinamide D-ribonucleotide + H2O <=> Nicotinamide-beta-riboside + Orthophosphate (R02323, EC 3.1.3.5). Catalysed by 5'/3'-nucleotidase: surE.
  Nicotinamide D-ribonucleotide <=> NAD+. NAD+ + H2O <=> AMP + Nicotinamide D-ribonucleotide (R00103, EC 3.6.1.9). Catalysed by nucleoside triphosphate diphosphatase: DAMO_0447.
  Nicotinamide D-ribonucleotide <=> NAD+. ATP + Nicotinamide D-ribonucleotide <=> Diphosphate + NAD+ (R00137, EC 2.7.7.18). Catalysed by nicotinate-nucleotide adenylyltransferase: nadD.
  Deoxyuridine <=> dUMP. dUMP + H2O <=> Deoxyuridine + Orthophosphate (R02102, EC 3.1.3.5). Catalysed by 5'/3'-nucleotidase: surE.
  beta-D-Fructose 6-phosphate <=> alpha-D-Glucose 6-phosphate. alpha-D-Glucose 6-phosphate <=> beta-D-Fructose 6-phosphate (R02740, EC 5.3.1.9). Catalysed by glucose-6-phosphate isomerase: DAMO_0488.
  2-Deoxy-D-ribose 5-phosphate <=> Deoxyribose. 2-Deoxy-D-ribose 5-phosphate + ADP <=> Deoxyribose + ATP (R02750, EC 2.7.1.15). Catalysed by ribokinase: rbsK.
  3-Oxoacyl-[acyl-carrier protein] <=> (3R)-3-Hydroxyacyl-[acyl-carrier protein]. (3R)-3-Hydroxyacyl-[acyl-carrier protein] + NADP+ <=> 3-Oxoacyl-[acyl-carrier protein] + NADPH + H+ (R02767, EC 1.1.1.100). Catalysed by 3-oxoacyl-[acyl-carrier protein] reductase: fabG, DAMO_0934.
  (3R)-3-Hydroxyacyl-[acyl-carrier protein] <=> trans-2,3-Dehydroacyl-[acyl-carrier protein]. (3R)-3-Hydroxyacyl-[acyl-carrier protein] <=> trans-2,3-Dehydroacyl-[acyl-carrier protein] + H2O (R10208, EC 4.2.1.59). Catalysed by 3-hydroxyacyl-[acyl-carrier-protein] dehydratase: fabZ.
  UDP-N-acetylmuramoyl-L-alanine <=> UDP-N-acetylmuramoyl-L-alanyl-D-glutamate. ATP + UDP-N-acetylmuramoyl-L-alanine + D-Glutamate <=> ADP + Orthophosphate + UDP-N-acetylmuramoyl-L-alanyl-D-glutamate (R02783, EC 6.3.2.9). Catalysed by UDP-N-acetylmuramoylalanine--D-glutamate ligase: murD (DAMO_2299).
  UDP-N-acetylmuramoyl-L-alanyl-gamma-D-glutamyl-L-lysine <=> UDPMurNAc(oyl-L-Ala-D-gamma-Glu-L-Lys-D-Ala-D-Ala). ATP + UDP-N-acetylmuramoyl-L-alanyl-gamma-D-glutamyl-L-lysine + D-Alanyl-D-alanine <=> ADP + Orthophosphate + UDPMurNAc(oyl-L-Ala-D-gamma-Glu-L-Lys-D-Ala-D-Ala) (R04573, EC 6.3.2.10). Catalysed by UDP-N-acetylmuramoyl-tripeptide--D-alanyl-D-alanine ligase: DAMO_2302.
  UDPMurNAc(oyl-L-Ala-D-gamma-Glu-L-Lys-D-Ala-D-Ala) <=> MurAc(oyl-L-Ala-D-gamma-Glu-L-Lys-D-Ala-D-Ala)-diphospho-undecaprenol. UDPMurNAc(oyl-L-Ala-D-gamma-Glu-L-Lys-D-Ala-D-Ala) + di-trans,poly-cis-Undecaprenyl phosphate <=> UMP + MurAc(oyl-L-Ala-D-gamma-Glu-L-Lys-D-Ala-D-Ala)-diphospho-undecaprenol (R05629, EC 2.7.8.13). Catalysed by phospho-N-acetylmuramoyl-pentapeptide-transferase: mraY.
  MurAc(oyl-L-Ala-D-gamma-Glu-L-Lys-D-Ala-D-Ala)-diphospho-undecaprenol <=> Undecaprenyl-diphospho-N-acetylmuramoyl-(N-acetylglucosamine)-L-alanyl-gamma-D-glutamyl-L-lysyl-D-alanyl-D-alanine. MurAc(oyl-L-Ala-D-gamma-Glu-L-Lys-D-Ala-D-Ala)-diphospho-undecaprenol + UDP-N-acetyl-alpha-D-glucosamine <=> Undecaprenyl-diphospho-N-acetylmuramoyl-(N-acetylglucosamine)-L-alanyl-gamma-D-glutamyl-L-lysyl-D-alanyl-D-alanine + UDP (R05662, EC 2.4.1.227). Catalysed by UDP-N-acetylglucosamine--N-acetylmuramyl-(pentapeptide) pyrophosphoryl-undecaprenol N-acetylglucosamine transferase: murG.
  P1,P4-Bis(5'-xanthosyl) tetraphosphate <=> XTP. P1,P4-Bis(5'-xanthosyl) tetraphosphate + H2O <=> XTP + Xanthosine 5'-phosphate (R02805, EC 3.6.1.17). Catalysed by bis(5'-nucleosidyl)-tetraphosphatase: Nudt.
  XTP <=> Xanthosine 5'-phosphate. XTP + H2O <=> Xanthosine 5'-phosphate + Diphosphate (R02720, EC 3.6.1.66). Catalysed by XTP/dITP diphosphohydrolase: DAMO_1833.
  Pantetheine <=> Pantetheine 4'-phosphate. ATP + Pantetheine <=> ADP + Pantetheine 4'-phosphate (R02971, EC 2.7.1.33). Catalysed by type III pantothenate kinase: coaX.
  UDP-N-acetylmuramoyl-L-alanine <=> UDP-N-acetylmuramate. ATP + UDP-N-acetylmuramate + L-Alanine <=> ADP + Orthophosphate + UDP-N-acetylmuramoyl-L-alanine (R03193, EC 6.3.2.8). Catalysed by UDP-N-acetylmuramate--alanine ligase: murC (DAMO_2296).
  4-Trimethylammoniobutanal <=> 4-Trimethylammoniobutanoate. 4-Trimethylammoniobutanal + NAD+ + H2O <=> 4-Trimethylammoniobutanoate + NADH + H+ (R03283, EC 1.2.1.3). Catalysed by aldehyde dehydrogenase (NAD+): ycbD.
  2',3'-Cyclic AMP <=> 3'-AMP. 2',3'-Cyclic AMP + H2O <=> 3'-AMP (R03537, EC 3.1.4.16). Catalysed by 2',3'-cyclic-nucleotide 2'-phosphodiesterase: DAMO_1853.
  3'-AMP <=> Adenosine. 3'-AMP + H2O <=> Adenosine + Orthophosphate (R01562, EC 3.1.3.6). Catalysed by 5'/3'-nucleotidase: surE.
  2',3'-Cyclic UMP <=> 3'-UMP. 2',3'-Cyclic UMP + H2O <=> 3'-UMP (R03538, EC 3.1.4.16). Catalysed by 2',3'-cyclic-nucleotide 2'-phosphodiesterase: DAMO_1853.
  3'-UMP <=> Uridine. 3'-UMP + H2O <=> Uridine + Orthophosphate (R01877, EC 3.1.3.6). Catalysed by 5'/3'-nucleotidase: surE.
  Carbamate <=> Carbamoyl phosphate. ATP + Carbamate <=> ADP + Carbamoyl phosphate (R01395, EC 6.3.5.5). Catalysed by carbamoyl-phosphate synthase large subunit: carB; carbamoyl-phosphate synthase small subunit: carA.
  L-Selenocysteine <=> L-Alanine + Hydrogen selenide. L-Selenocysteine + Reduced acceptor <=> Hydrogen selenide + L-Alanine + Acceptor (R03599, EC 4.4.1.16). Catalysed by cysteine desulfurase / selenocysteine lyase: sufS (DAMO_2380).
  Hydrogen selenide <=> Selenophosphoric acid. ATP + Hydrogen selenide + H2O <=> AMP + Selenophosphoric acid + Orthophosphate (R03595, EC 2.7.9.3). Catalysed by selenide, water dikinase: selD (DAMO_1637).
  Selenophosphoric acid <=> L-Selenocysteinyl-tRNA(Sec). L-Seryl-tRNA(Sec) + Selenophosphoric acid <=> L-Selenocysteinyl-tRNA(Sec) + Orthophosphate (R08219, EC 2.9.1.1). Catalysed by L-seryl-tRNA(Ser) seleniumtransferase: selA (DAMO_1155).
  Glutaminyl-tRNA <=> L-Glutamyl-tRNA(Gln). Glutaminyl-tRNA + L-Glutamate + Orthophosphate + ADP <=> L-Glutamyl-tRNA(Gln) + L-Glutamine + ATP + H2O (R03905, EC 6.3.5.7). Catalysed by aspartyl-tRNA(Asn)/glutamyl-tRNA(Gln) amidotransferase subunit A: gatA (DAMO_0810); aspartyl-tRNA(Asn)/glutamyl-tRNA(Gln) amidotransferase subunit B: gatB (DAMO_0807); aspartyl-tRNA(Asn)/glutamyl-tRNA(Gln) amidotransferase subunit C: gatC (DAMO_0811).
  2',3'-Cyclic CMP <=> 3'-CMP. 2',3'-Cyclic CMP + H2O <=> 3'-CMP (R03929, EC 3.1.4.16). Catalysed by 2',3'-cyclic-nucleotide 2'-phosphodiesterase: DAMO_1853.
  3'-CMP <=> Cytidine. 3'-CMP + H2O <=> Cytidine + Orthophosphate (R02370, EC 3.1.3.6). Catalysed by 5'/3'-nucleotidase: surE.
  2-Hydroxyglutarate <=> 2-Hydroxyglutaryl-CoA. Acetyl-CoA + 2-Hydroxyglutarate <=> Acetate + 2-Hydroxyglutaryl-CoA (R04000, EC 2.8.3.12). Catalysed by glutaconate CoA-transferase, subunit A: DAMO_0596; glutaconate CoA-transferase, subunit B: AtoA (DAMO_0597).
  2-Methylbut-2-enoyl-CoA <=> (S)-2-Methylbutanoyl-CoA. (S)-2-Methylbutanoyl-CoA + Acceptor <=> 2-Methylbut-2-enoyl-CoA + Reduced acceptor (R03172, EC 1.3.8.1). Catalysed by butyryl-CoA dehydrogenase: ivd.
  5-Hydroxyindoleacetaldehyde <=> 5-Hydroxyindoleacetate. 5-Hydroxyindoleacetaldehyde + NAD+ + H2O <=> 5-Hydroxyindoleacetate + H+ + NADH (R04903, EC 1.2.1.3). Catalysed by aldehyde dehydrogenase (NAD+): ycbD.
  Selenohomocysteine <=> L-Selenomethionine. Selenohomocysteine + 5-Methyltetrahydropteroyltri-L-glutamate <=> L-Selenomethionine + Tetrahydropteroyltri-L-glutamate (R09365, EC 2.1.1.13). Catalysed by 5-methyltetrahydrofolate--homocysteine methyltransferase: metH.
  L-Selenomethionine <=> Selenomethionyl-tRNA(Met). ATP + L-Selenomethionine + tRNA(Met) <=> AMP + Diphosphate + Selenomethionyl-tRNA(Met) (R04773, EC 6.1.1.10). Catalysed by methionyl-tRNA synthetase: metG (DAMO_1159).
  2',3'-Cyclic GMP <=> Guanosine 3'-phosphate. 2',3'-Cyclic GMP + H2O <=> Guanosine 3'-phosphate (R05135, EC 3.1.4.16). Catalysed by 2',3'-cyclic-nucleotide 2'-phosphodiesterase: DAMO_1853.
  Guanosine 3'-phosphate <=> Guanosine. Guanosine 3'-phosphate + H2O <=> Guanosine + Orthophosphate (R02148, EC 3.1.3.6). Catalysed by 5'/3'-nucleotidase: surE.
  trans-3-Chloroacrylic acid <=> trans-3-Chloroallyl aldehyde. trans-3-Chloroallyl aldehyde + H2O <=> trans-3-Chloroacrylic acid + 2 H+ (R05237, EC 1.2.1.3). Catalysed by aldehyde dehydrogenase (NAD+): ycbD.
  trans-3-Chloroallyl aldehyde <=> trans-3-Chloro-2-propene-1-ol. trans-3-Chloro-2-propene-1-ol + NAD+ <=> trans-3-Chloroallyl aldehyde + NADH + H+ (R05233, EC 1.1.1.1). Catalysed by alcohol dehydrogenase, propanol-preferring: DAMO_2995.
  cis-3-Chloroacrylic acid <=> cis-3-Chloroallyl aldehyde. cis-3-Chloroallyl aldehyde + H2O <=> cis-3-Chloroacrylic acid + 2 H+ (R05238, EC 1.2.1.3). Catalysed by aldehyde dehydrogenase (NAD+): ycbD.
  cis-3-Chloroallyl aldehyde <=> cis-3-Chloro-2-propene-1-ol. cis-3-Chloro-2-propene-1-ol + NAD+ <=> cis-3-Chloroallyl aldehyde + NADH + H+ (R05234, EC 1.1.1.1). Catalysed by alcohol dehydrogenase, propanol-preferring: DAMO_2995.
  Chloroacetic acid <=> Chloroacetaldehyde. Chloroacetaldehyde + NAD+ + H2O <=> Chloroacetic acid + NADH + H+ (R05286, EC 1.2.1.3). Catalysed by aldehyde dehydrogenase (NAD+): ycbD.
  Chloroacetaldehyde <=> 2-Chloroethanol. 2-Chloroethanol + 2 Ferricytochrome cL <=> Chloroacetaldehyde + 2 Ferrocytochrome cL + 2 H+ (R09128, EC 1.1.2.7). Catalysed by methanol dehydrogenase (cytochrome c) subunit 1: mxaF; methanol dehydrogenase (cytochrome c) subunit 2: mxaI.
  Ethanol <=> Acetaldehyde. Ethanol + 2 Ferricytochrome cL <=> Acetaldehyde + 2 Ferrocytochrome cL + 2 H+ (R09127, EC 1.1.2.7). Catalysed by methanol dehydrogenase (cytochrome c) subunit 1: mxaF; methanol dehydrogenase (cytochrome c) subunit 2: mxaI.
  (S)-2-Aminobutanoate <=> 2-Oxobutanoate. (S)-2-Aminobutanoate + 2-Oxoglutarate <=> 2-Oxobutanoate + L-Glutamate (R10991, EC 2.6.1.42). Catalysed by branched-chain amino acid aminotransferase: DAMO_2145, ilvE.
  H. pylori KDO2-lipid IVA <=> Stearoyl-KDO2-lipid IVA. Octadecanoyl-[acyl-carrier protein] + H. pylori KDO2-lipid IVA <=> Stearoyl-KDO2-lipid IVA + Acyl-carrier protein (R12193, EC 2.3.1.-). Catalysed by Kdo2-lipid IVA lauroyltransferase/acyltransferase: DAMO_1642.
  Acyl-[acyl-carrier protein] <=> Acyl phosphate. Acyl-[acyl-carrier protein] + Orthophosphate <=> Acyl phosphate + Acyl-carrier protein (R12240, EC 2.3.1.274). Catalysed by phosphate acyltransferase: plsX (DAMO_1438).
  Acyl-[acyl-carrier protein] + Malonyl-[acyl-carrier protein] <=> 3-Oxoacyl-[acyl-carrier protein] + CO2 + Acyl-carrier protein (R02768, EC 2.3.1.179). Catalysed by 3-oxoacyl-[acyl-carrier-protein] synthase II: fabF.

Other genes on the map
  DAMO_2702: ATP synthase A chain [K02108]
  DAMO_2960: putative Sodium-transporting two-sector ATPase [K02109]
  ATP synthase subunit C (DAMO_2701): DCCD-binding (modular protein) [K02110]
  atpA (DAMO_2962): ATP synthase subunit alpha, membrane-bound, F1 sector [K02111; EC 7.1.2.2, 7.2.2.1]
  atpD (DAMO_2964): ATP synthase subunit beta, membrane-bound, F1 sector [K02112; EC 7.1.2.2, 7.2.2.1]
  DAMO_2961: putative ATP synthase delta chain [K02113]
  atpC (DAMO_2965): ATP synthase subunit epsilon, membrane-bound, F1 sector [K02114]
  atpG (DAMO_2963): ATP synthase subunit gamma, membrane-bound, F1 sector [K02115]
  DAMO_0801: Putative cytochrome c oxidase, subunit I [K02274; EC 7.1.1.9]
  DAMO_1118: Putative cytochrome c oxidase, subunit I [K02274; EC 7.1.1.9]
  DAMO_1165: Putative cytochrome c oxidase, subunit I [K02274; EC 7.1.1.9]
  DAMO_0802: Putative cytochrome c oxidase, subunit II [K02275; EC 7.1.1.9]
  DAMO_1119: Putative cytochrome c oxidase, subunit II [K02275; EC 7.1.1.9]
  DAMO_1166: Putative cytochrome c oxidase, subunit II [K02275; EC 7.1.1.9]
  DAMO_1164: Putative Cytochrome c oxidase, subunit III [K02276; EC 7.1.1.9]
  DAMO_1162: Conserved hypothetical protein [K02277; EC 7.1.1.9]
  petB (DAMO_0821): Cytochrome bc complex cytochrome b subunit [K02635]
  petB (DAMO_1671): Strongly similar to cytochrome b6 [K02635]
  waaC (DAMO_1640): ADP-heptose:LPS heptosyl transferase I [K02841; EC 2.4.99.23]
  DAMO_1641: ADP-heptose--LPS heptosyltransferase II (modular protein) [K02843; EC 2.4.99.24]
  DAMO_0272: membrane protein of unknown function [K02849; EC 2.4.99.25]
  DAMO_1701: putative NADH dehydrogenase FAD-containing subunit transmembrane protein [K03885; EC 1.6.5.9]
  DAMO_0638: Multimodular transpeptidase-transglycosylase [K05366; EC 2.4.99.28, 3.4.16.4]
  DAMO_0869: putative Peptidoglycan glycosyltransferase [K05366; EC 2.4.99.28, 3.4.16.4]
  mrcA (DAMO_1846): Penicillin-binding protein 1A (PBP-1a) (PBP1a) [Includes: Penicillin-insensitive transglycosylase (Peptidoglycan TGase); Penicillin-sensitive transpeptidase (DD-transpeptidase)] [K05366; EC 2.4.99.28, 3.4.16.4]
  DAMO_2890: Penicillin-binding protein 1A [K05366; EC 2.4.99.28, 3.4.16.4]
  mrdA (DAMO_3134): Penicillin-binding protein 2 [K05515; EC 3.4.16.4]
  DAMO_0058: putative Serine-type D-Ala-D-Ala carboxypeptidase [K07258; EC 3.4.16.4]
  Conserved hypothetical protein (DAMO_0113): putative mxaJ (mxaJ1), involved in methanol dehydrogenase [K16254]
  Conserved hypothetical protein (DAMO_0136): putative mxaJ (mxaJ3), involved in methanol dehydrogenase [K16254]
  mxaG (DAMO_0114): mxaG (Cytochrome c1 precursor) involved in Methanol dehydrogenase (mxaG1) [K16255]
  mxaG (DAMO_0138): mxaG (cytochrome c1 precursor) involved in methanol dehydrogenase (mxaG3) [K16255]
  DAMO_0118: Putative mxaA protein, involved in Ca2+ insertion in methanol dehydrogenase [K16256]
  DAMO_0119: Putative mxaC protein, involved in Ca2+ insertion in methanol dehydrogenase [K16257]
  DAMO_0120: Putative mxaK protein, involved in Ca2+ insertion into methanol dehydrogenase [K16258]
  DAMO_0121: Putative fused mxaL and mxaD proteins, involved in Ca2+ insertion into methanol dehydrogenase [K16259]
  DAMO_1987: conserved membrane protein of unknown function [K16937; EC 1.8.5.2]
  DAMO_2095: Multimodular transpeptidase-transglycosylase [K21464; EC 2.4.99.28, 3.4.16.4]
  DAMO_3067: ceramide reductase [K28561; EC 1.-.-.-]

Modules complete in this genome
  Lysine biosynthesis, DAP aminotransferase pathway, aspartate => lysine (M00527)
  Valine/isoleucine biosynthesis, pyruvate => valine / 2-oxobutanoate => isoleucine (M00019)
  Cysteine biosynthesis, serine => cysteine (M00021)
  Ornithine biosynthesis, glutamate => ornithine (M00028)
  Adenine ribonucleotide biosynthesis, IMP => ADP,ATP (M00049)
  Guanine ribonucleotide biosynthesis, IMP => GDP,GTP (M00050)
  Pyrimidine ribonucleotide biosynthesis, UMP => UDP/UTP,CDP/CTP (M00052)
  beta-Oxidation, acyl-CoA synthesis (M00086)
  CMP-KDO biosynthesis, ribulose-5P => CMP-KDO (M00063)
  ADP-LDmanHep biosynthesis, sedoheptulose-7P => ADP-LDmanHep (M00064)
  NADH:quinone oxidoreductase, prokaryotes (M00144)
  Citrate cycle, first carbon oxidation, oxaloacetate => 2-oxoglutarate (M00010)
  Gluconeogenesis, oxaloacetate => fructose-6P (M00003)
  Pentose phosphate pathway (Pentose phosphate cycle) (M00004)
  PRPP biosynthesis, ribose-5P => PRPP (M00005)
  Pentose phosphate pathway, oxidative phase, glucose-6P => ribulose-5P (M00006)
  NAD biosynthesis, aspartate => quinolinate => NAD (M00115)
  Pentose phosphate pathway, non-oxidative phase, fructose-6P => ribose-5P (M00007)
  Proline biosynthesis, glutamate => proline (M00015)
  Threonine biosynthesis, aspartate => homoserine => threonine (M00018)
  Coenzyme A biosynthesis, pantothenate => CoA (M00120)
  Heme biosynthesis, plants and bacteria, glutamate => heme (M00121)
  Biotin biosynthesis, pimeloyl-ACP/CoA => biotin (M00123)
  Assimilatory sulfate reduction, sulfate => H2S (M00176)
  Cytochrome c oxidase, prokaryotes (M00155)
  UDP-Glc biosynthesis, Glc => UDP-Glc (M00549)
  Glycine cleavage system (M00621)
  F-type ATPase, prokaryotes and chloroplasts (M00157)
  Leucine biosynthesis, 2-oxoisovalerate => 2-oxoisocaproate (M00432)
  Methane oxidation, methanotroph, methane => formaldehyde (M00174)
  Fatty acid biosynthesis, elongation (M00083)
  CAM (Crassulacean acid metabolism), dark (M00168)
  Pyruvate oxidation, pyruvate => acetyl-CoA (M00307)
  Phosphatidylcholine (PC) biosynthesis, PE => PC (M00091)
  Phosphatidylethanolamine (PE) biosynthesis, PA => PS => PE (M00093)
  Reductive pentose phosphate cycle (Calvin cycle) (M00165)
  Arginine biosynthesis, ornithine => arginine (M00844)
  Heme biosynthesis, archaea, siroheme => heme (M00847)
  dTDP-L-Rha biosynthesis, Glc-1P => dTDP-L-Rha (M00793)
  Glycogen biosynthesis, glucose-1P => glycogen/starch (M00854)
  Lipoic acid biosynthesis, plants and bacteria, octanoyl-ACP => dihydrolipoyl-E2/H (M00881)
  UDP-GlcNAc biosynthesis, prokaryotes, Fru-6P => UDP-GlcNAc (M00909)
  UDP-MurNAc biosynthesis, Fru-6P => UDP-MurNAc (M00995)
  GDP-L-Fuc biosynthesis, GDP-Man => GDP-L-Fuc (M01016)
  UDP-GlcA/GalA biosynthesis, UDP-Glc => UDP-GlcA => UDP-GalA (M00999)
  Ornithine-ammonia cycle (M00978)

Related pathways
  Glycolysis / Gluconeogenesis; Citrate cycle (TCA cycle); Pentose phosphate pathway; Pentose and glucuronate interconversions; Fructose and mannose metabolism; Galactose metabolism; Ascorbate and aldarate metabolism; Fatty acid biosynthesis; Fatty acid degradation; Mycolic acid biosynthesis; Steroid biosynthesis; Ubiquinone and other terpenoid-quinone biosynthesis; Oxidative phosphorylation; Arginine biosynthesis; Purine metabolism; Pyrimidine metabolism; Alanine, aspartate and glutamate metabolism; Glycine, serine and threonine metabolism; Monobactam biosynthesis; Cysteine and methionine metabolism; Valine, leucine and isoleucine degradation; Valine, leucine and isoleucine biosynthesis; Lysine biosynthesis; Lysine degradation; Arginine and proline metabolism; Carbapenem biosynthesis; Histidine metabolism; Tyrosine metabolism; Phenylalanine metabolism; Benzoate degradation; Tryptophan metabolism; Phenylalanine, tyrosine and tryptophan biosynthesis; Novobiocin biosynthesis; beta-Alanine metabolism; Selenocompound metabolism; Cyanoamino acid metabolism; D-Amino acid metabolism; Glutathione metabolism; Starch and sucrose metabolism; Amino sugar and nucleotide sugar metabolism; Streptomycin biosynthesis; Polyketide sugar unit biosynthesis; Acarbose and validamycin biosynthesis; Lipopolysaccharide biosynthesis; O-Antigen nucleotide sugar biosynthesis; Exopolysaccharide biosynthesis; Peptidoglycan biosynthesis; Teichoic acid biosynthesis; Glycerolipid metabolism; Inositol phosphate metabolism; Glycerophospholipid metabolism; alpha-Linolenic acid metabolism; Pyruvate metabolism; Chloroalkane and chloroalkene degradation; Naphthalene degradation; Aminobenzoate degradation; Glyoxylate and dicarboxylate metabolism; Propanoate metabolism; Styrene degradation; Butanoate metabolism; C5-Branched dibasic acid metabolism; One carbon pool by folate; Methane metabolism; Carbon fixation by Calvin cycle; Other carbon fixation pathways; Thiamine metabolism; Riboflavin metabolism; Vitamin B6 metabolism; Nicotinate and nicotinamide metabolism; Pantothenate and CoA biosynthesis; Biotin metabolism; Lipoic acid metabolism; Folate biosynthesis; Porphyrin metabolism; Terpenoid backbone biosynthesis; Carotenoid biosynthesis; Pinene, camphor and geraniol degradation; Sesquiterpenoid and triterpenoid biosynthesis; Nitrogen metabolism; Sulfur metabolism; Biosynthesis of various plant secondary metabolites
